Carbapenem biosynthesis - Paenibacillus sp. FSL R5-0345
KEGG pathway paef00332
Organism: Paenibacillus sp. FSL R5-0345 (Prokaryotes > Bacteria > Bacilli > Paenibacillus)
Genes are placed on KEGG's reference pathway by orthology. The organism may not use every step.
Class: Metabolism > Biosynthesis of other secondary metabolites

Reactions:
* L-Glutamate => L-Glutamyl 5-phosphate. ATP + L-Glutamate <=> ADP + L-Glutamyl 5-phosphate (R00239, EC 2.7.2.11). Catalysed by glutamate 5-kinase: R50345_20495.
* L-Glutamyl 5-phosphate => L-Glutamate 5-semialdehyde. L-Glutamate 5-semialdehyde + Orthophosphate + NADP+ <=> L-Glutamyl 5-phosphate + NADPH + H+ (R03313, EC 1.2.1.41). Catalysed by glutamate-5-semialdehyde dehydrogenase: proA (R50345_20500).
